# Phospholipid Biosynthesis CL(15:0/10:0/15:0/10:0) (SMP0655850)

Organism: Citrobacter amalonaticus Y19
Category: Metabolite Pathway / Metabolic
Propagated by homology from SMP0001820

## Summary
Phospholipids are membrane components in E. coli. The major phospholipids of E. coli are phosphatidylethanolamine, phosphatidylglycerol, and cardiolipin. All phospholipids contain sn-glycerol-3-phosphate esterified with fatty acids at the sn-1 and sn-2 positions. The reaction starts from a glycerone phosphate (dihydroxyacetone phosphate) produced in glycolysis. The glycerone phosphate is transformed into an sn-glycerol 3-phosphate (glycerol 3 phosphate) by NADPH-driven glycerol-3-phosphate dehydrogenase. sn-Glycerol 3-phosphate is transformed to a 1-acyl-sn-glycerol 3-phosphate (lysophosphatidic acid). This can be achieved by an sn-glycerol-3-phosphate acyltransferase that interacts either with a long-chain acyl-CoA or with an acyl-[acp]. The 1-acyl-sn-glycerol 3-phosphate is transformed into a 1,2-diacyl-sn-glycerol 3-phosphate (phosphatidic acid) through a 1-acylglycerol-3-phosphate O-acyltransferase. This compound is then converted into a CPD-diacylglycerol through a CTP phosphatidate cytididyltransferase. CPD-diacylglycerol can be transformed either into an L-1-phosphatidylserine or an L-1-phosphatidylglycerol-phosphate through a phosphatidylserine synthase or a phosphatidylglycerophosphate synthase, respectively. The L-1-phosphatidylserine transforms into L-1-phosphatidylethanolamine through a phosphatidylserine decarboxylase. On the other hand, L-1-phosphatidylglycerol-phosphate gets transformed into an L-1-phosphatidyl-glycerol through a phosphatidylglycerophosphatase. These 2 products combine to produce a cardiolipin and an ethanolamine. The L-1 phosphatidyl-glycerol can also interact with cardiolipin synthase resulting in a glycerol and a cardiolipin.